One subsystem of Arnold2014_fum2_Cntl_Loopless_Rmin (HAHerrmann/FluxSamplingCol0Fum2), a genome-scale metabolic model of Arabidopsis thaliana: 5 reactions and 12 genes.

reaction | equation | compartment | EC | gene rule | PMID
Glu decarboxylase | Glutamate + H+, proton => GABA, 4-Aminobutyrate + CO2, carbon dioxide | cytosol | 4.1.1.15 | 6*(GAD [AT5G17330] or GAD2 [AT1G65960] or GAD3 [AT2G02000] or GAD4 [AT2G02010] or GAD5 [AT3G17760]) | -
GABA transaminase | Pyruvate + GABA, 4-Aminobutyrate <=> Alanine + Succinate semialdehyde | mitochondrion | 2.6.1.19 | 2*(POP2 [AT3G22200]) | -
SCA-SeA dehydrogenase | Nicotinamide adenine dinucleotide + Succinate semialdehyde + H2O, water => Succinate + Nicotinamide adenine dinucleotide - reduced + 2 H+, proton | mitochondrion | 1.2.1.24 | 4*(ALDH5F1 [AT1G79440]) | -
Glu dehydrogenase | Glutamate + H2O, water + Nicotinamide adenine dinucleotide => alpha-Ketoglutarate, 2-Oxoglutarate + Nicotinamide adenine dinucleotide - reduced + H+, proton + Ammonia | mitochondrion | 1.4.1.2 | 6*(GDH1 [AT5G18170] or GDH2 [AT5G07440]) | - Closed in the default model.
GABA transaminase | GABA, 4-Aminobutyrate + alpha-Ketoglutarate, 2-Oxoglutarate => Glutamate + Succinate semialdehyde | mitochondrion | 2.6.1.19 | 2*(POP2 [AT3G22200]) | - Closed in the default model.

Genes: 6*, GDH1, GDH2, GAD, GAD2, GAD3, GAD4, GAD5, 2*, POP2, 4*, ALDH5F1

Subsystem: glutamate degradation